Peptidoglycan biosynthesis in Mitsuokella jalaludinii (metagenomic species pangenome msp_0359)
Subsystem of Gut microbiome atlas model msp_0359, a genome-scale metabolic model of Mitsuokella jalaludinii (metagenomic species pangenome msp_0359). It holds 8 reactions.
The model file names no subsystems; reactions are grouped by the subsystem or pathway that their identifiers have in BiGG, VMH, KEGG or MetaCyc, so a group may be only a fragment of its pathway.

1. UDP-N-acetylmuramoyl-L-alanyl-D-glutamyl-L-lysine:alanyl-D-alanine (rxn03140), EC 6.3.2.10
   ATP + Ala-Ala + UDP-N-acetylmuramoyl-L-alanyl-D-glutamyl-L-lysine → ADP + Phosphate + H+ + UDP-N-acetylmuramoyl-L-alanyl-D-glutamyl-L-lysyl-D-alanyl-D-alanine  (cytosol)

2. UDP-N-acetylmuramoyl-L-alanyl-D-glutamyl-L-lysine:alanyl-D-alanine (rxn03141), EC 6.3.2.10
   ATP + Ala-Ala + UDP-N-acetylmuramoyl-L-alanyl-gamma-D-glutamyl-L-lysine → ADP + Phosphate + H+ + UDPMurAc(oyl-L-Ala-D-gamma-Glu-L-Lys-D-Ala-D-Ala)  (cytosol)

3. UDPMurAc(oyl-L-Ala-D-gamma-Glu-L-Lys-D-Ala-D-Ala):undecaprenyl- (rxn03903), EC 2.7.8.13
   Undecaprenylphosphate + UDPMurAc(oyl-L-Ala-D-gamma-Glu-L-Lys-D-Ala-D-Ala) ⇌ UMP + MurAc(oyl-L-Ala-D-gamma-Glu-L-Lys-D-Ala-D-Ala)-diphospho- undecaprenol  (cytosol)

4. UDPMurAc(oyl-L-Ala-D-gamma-Glu-L-Lys-D-Ala-D-Ala):undecaprenyl- (rxn03904), EC 2.7.8.13
   Undecaprenylphosphate + UDP-N-acetylmuramoyl-L-alanyl-D-glutamyl-6-carboxy-L-lysyl-D-alanyl- D-alanine ⇌ UMP + Undecaprenyl-diphospho-N-acetylmuramoyl-L-alanyl-D-glutamyl-meso-2-6-diaminopimeloyl-D-alanyl-D-alanine  (cytosol)

5. UDP-N-acetylglucosamine-N-acetylmuramyl-(pentapeptide)pyrophosphoryl-undecaprenol N-acetylglucosamine transferase (rxn03408), EC 2.4.1.227
   UDP-N-acetylglucosamine + Undecaprenyl-diphospho-N-acetylmuramoyl-L-alanyl-D-glutamyl-meso-2-6-diaminopimeloyl-D-alanyl-D-alanine ⇌ UDP + Undecaprenyl-diphospho-N-acetylmuramoyl--N-acetylglucosamine-L-ala-D-glu-meso-2-6-diaminopimeloyl-D-ala-D-ala  (cytosol)

6. UDP-N-acetylglucosamine-N-acetylmuramyl-(pentapeptide)pyrophosphoryl-undecaprenol N-acetylglucosamine transferase (rxn03933), EC 2.4.1.227
   UDP-N-acetylglucosamine + MurAc(oyl-L-Ala-D-gamma-Glu-L-Lys-D-Ala-D-Ala)-diphospho- undecaprenol ⇌ UDP + Undecaprenyl-diphospho-N-acetylmuramoyl-(N-acetylglucosamine)-L-alanyl-gamma-D-glutamyl-L-lysyl-D-alanyl-D-alanine  (cytosol)

7. Undecaprenyl-diphospho-N-acetylmuramoyl-(N-acetylglucosamine)- (rxn03407), EC 6.3.1.2
   ATP + NH3 + Undecaprenyl-diphospho-N-acetylmuramoyl-(N-acetylglucosamine)-L-alanyl-gamma-D-glutamyl-L-lysyl-D-alanyl-D-alanine → ADP + Phosphate + H+ + Undecaprenyl-diphospho-N-acetylmuramoyl-(N-acetylglucosamine)-L-alanyl-D-isoglutaminyl-L-lysyl-D-alanyl-D-alanine  (cytosol)

8. Undecaprenyl-diphosphate phosphohydrolase (rxn03901), EC 3.6.1.27
   H2O + Bactoprenyl diphosphate → Phosphate + H+ + Undecaprenylphosphate  (cytosol)